Valine, leucine and isoleucine degradation in Bacillus subtilis subsp. subtilis str. 168
Subsystem of Bacillus_subtilis_subsp._subtilis_str._168_SEED_model (yw595/SEED), a genome-scale metabolic model of Bacillus subtilis subsp. subtilis str. 168. It holds 11 reactions and 13 genes.
The model file names no subsystems; reactions are grouped by the subsystem or pathway that their identifiers have in BiGG, VMH, KEGG or MetaCyc, so a group may be only a fragment of its pathway.

1. L-Isoleucine:2-oxoglutarate aminotransferase (rxn01575_2), EC 2.6.1.42
   2-Oxoglutarate + L-Isoleucine <=> L-Glutamate + 3MOP  (cytosol)
   Genes: (peg.3860) or (peg.240)

2. L-Leucine:2-oxoglutarate aminotransferase (rxn00806_2), EC 2.6.1.6
   2-Oxoglutarate + L-Leucine <=> L-Glutamate + 4MOP  (cytosol)
   Genes: (bkdAA and bkdAB and bkdB and lpdV) or (peg.3860)

3. L-Valine:2-oxoglutarate aminotransferase (rxn00903_2), EC 2.6.1.6
   2-Oxoglutarate + L-Valine <=> L-Glutamate + 3-Methyl-2-oxobutanoate  (cytosol)
   Genes: (bkdAA and bkdAB and bkdB and lpdV) or (peg.3860)

4. L-leucine:NAD+ oxidoreductase(deaminating) (rxn00804_2), EC 1.4.1.9
   H2O + NAD + L-Leucine <=> NADH + NH3 + H+ + 4MOP  (cytosol)
   Genes: bcd

5. (2S,3S)-3-hydroxy-2-methylbutanoyl-CoA:NAD+ oxidoreductase (rxn02933_2), EC 1.1.1.35
   NAD + 2-methyl-3-hydroxy-butyryl-CoA <=> NADH + H+ + 2-Methylacetoacetyl-CoA  (cytosol)
   Genes: peg.240

6. Propanoyl-CoA:acetyl-CoA C-acyltransferase (rxn00676_2), EC 2.3.1.16
   Acetyl-CoA + Propionyl-CoA <=> CoA + 2-Methylacetoacetyl-CoA  (cytosol)
   Genes: X21

7. (S)-3-Hydroxy-3-methylglutaryl-CoA hydro-lyase (rxn01504_2), EC 4.2.1.18
   HMG-CoA <=> H2O + 3-Methylglutaconyl-CoA  (cytosol)
   Genes: X12

8. (R)-2-Methyl-3-oxopropanoyl-CoA 2-epimerase (rxn01996_2), EC 5.1.99.1
   L-methylmalonyl-CoA <=> D-methylmalonyl-CoA  (cytosol)
   Genes: X25

9. 3-Methylbutanoyl-CoA:(acceptor) 2,3-oxidoreductase (rxn02866_2), EC 1.3.99.3
   FAD + Isovaleryl-CoA <=> FADH2 + Dimethylacryloyl-CoA  (cytosol)
   Genes: X11

10. (R)-2-Methyl-3-oxopropanoyl-CoA CoA-carbonylmutase (rxn00602_2), EC 5.4.99.2
   L-methylmalonyl-CoA <=> Succinyl-CoA  (cytosol)
   Genes: X26

11. Propanoyl-CoA:carbon-dioxide ligase (ADP-forming) (rxn01355_2), EC 6.4.1.3
   ATP + Propionyl-CoA + H2CO3 => ADP + Phosphate + H+ + D-methylmalonyl-CoA  (cytosol)
   Genes: X24